Nucleotide Salvage Pathway in Helicobacter canadensis MIT 98 5491
Subsystem of EMBL GEMs Helicobacter canadensis MIT 98 5491, a genome-scale metabolic model of Helicobacter canadensis MIT 98 5491. It holds 35 reactions and 16 genes.
The model file names no subsystems; reactions are grouped by the subsystem or pathway that their identifiers have in BiGG, VMH, KEGG or MetaCyc, so a group may be only a fragment of its pathway.

1. Adenine deaminase (ADD), EC 3.5.4.2
   Adenine + H+ + H2O => Hypoxanthine + Ammonium  (cytosol)

2. Hypoxanthine phosphoribosyltransferase (Hypoxanthine) (HXPRT), EC 2.4.2.8
   Hypoxanthine + 5-Phospho-alpha-D-ribose 1-diphosphate => IMP + Diphosphate  (cytosol)
   Genes: WP_006655808.1

3. Adenylate kinase (ADK1), EC 2.7.4.3
   AMP + ATP <=> 2 ADP  (cytosol)
   Genes: WP_006655610.1

4. Adenine phosphoribosyltransferase (ADPT), EC 2.4.2.8
   Adenine + 5-Phospho-alpha-D-ribose 1-diphosphate => AMP + Diphosphate  (cytosol)

5. Ap4A synthetase (AP4AS), EC 2.7.7
   2 ATP + H+ => P1,P4-Bis(5'-adenosyl) tetraphosphate + Diphosphate  (cytosol)
   Genes: WP_006656349.1

6. Ap4A hydrolase (AP4AH), EC 3.6.1.41
   P1,P4-Bis(5'-adenosyl) tetraphosphate + H2O => 2 ADP + 2 H+  (cytosol)
   Genes: WP_006656943.1

7. ATP amine hydrolysis (spontaneous) (ATPHs), EC 3.5.4.18
   ATP + H+ + H2O => ITP + Ammonium  (cytosol)
   Genes: none (spontaneous)

8. Nucleoside triphosphate pyrophosphorylase (itp) (NTPP9), EC 3.6.1.8
   H2O + ITP => H+ + IMP + Diphosphate  (cytosol)
   Genes: WP_006655490.1

9. Deoxyadenylate kinase (DADK), EC 2.7.4.3
   ATP + DAMP <=> ADP + DADP  (cytosol)
   Genes: WP_006655610.1 or WP_006656373.1

10. Nucleoside-diphosphate kinase (ATP:dADP) (NDPK8), EC 2.7.4.6
   ATP + DADP <=> ADP + DATP  (cytosol)
   Genes: WP_006656064.1

11. Deoxyguanylate kinase (dGMP:ATP) (DGK1), EC 2.7.4.8
   ATP + DGMP <=> ADP + DGDP  (cytosol)
   Genes: WP_006656459.1

12. Nucleoside-diphosphate kinase (ATP:dGDP) (NDPK5), EC 2.7.4.6
   ATP + DGDP <=> ADP + DGTP  (cytosol)
   Genes: WP_006656064.1

13. Nucleoside triphosphate tripolyhydrolase (NTPTP1), EC 3.1.5.1
   DGTP + H2O => Deoxyguanosine + Inorganic triphosphate  (cytosol)
   Genes: WP_006656589.1

14. GTP amine hydrolysis (spontaneous) (GTPHs)
   GTP + H+ + H2O => Ammonium + XTP  (cytosol)
   Genes: none (spontaneous)

15. Nucleoside triphosphate pyrophosphorylase (xtp) (NTPP11), EC 3.6.1.66
   H2O + XTP => H+ + Diphosphate + Xanthosine 5'-phosphate  (cytosol)
   Genes: WP_006655490.1

16. Guanine phosphoribosyltransferase (GUAPRT), EC 2.4.2.8
   Guanine + 5-Phospho-alpha-D-ribose 1-diphosphate => GMP + Diphosphate  (cytosol)
   Genes: WP_006655808.1

17. Guanylate kinase (GMP:ATP) (GK1), EC 2.7.4.8
   ATP + GMP <=> ADP + GDP  (cytosol)
   Genes: WP_006656459.1

18. Nucleoside-diphosphate kinase (ATP:GDP) (NDPK1), EC 2.7.4.6
   ATP + GDP <=> ADP + GTP  (cytosol)
   Genes: WP_006656064.1

19. Nucleoside-diphosphate kinase (ATP:UDP) (NDPK2), EC 2.7.4.6
   ATP + UDP <=> ADP + UTP  (cytosol)
   Genes: WP_006656064.1

20. Nucleoside-diphosphate kinase (ATP:CDP) (NDPK3), EC 2.7.4.6
   ATP + CDP <=> ADP + CTP  (cytosol)
   Genes: WP_006656064.1

21. Nicotinate-nucleotide adenylyltransferase (NNATr), EC 2.7.7.18
   ATP + H+ + Nicotinate D-ribonucleotide <=> Deamino-NAD+ + Diphosphate  (cytosol)
   Genes: WP_006655828.1

22. Ribonucleoside-diphosphate reductase (ADP) (RNDR1), EC 1.17.4.1
   ADP + Reduced thioredoxin => DADP + H2O + Oxidized thioredoxin  (cytosol)
   Genes: WP_006655735.1 and WP_006656231.1

23. Ribonucleoside-diphosphate reductase (GDP) (RNDR2), EC 1.17.4.1
   GDP + Reduced thioredoxin => DGDP + H2O + Oxidized thioredoxin  (cytosol)
   Genes: WP_006655735.1 and WP_006656231.1

24. Ribonucleoside-diphosphate reductase (CDP) (RNDR3), EC 1.17.4.1
   CDP + Reduced thioredoxin => DCDP + H2O + Oxidized thioredoxin  (cytosol)
   Genes: WP_006655735.1 and WP_006656231.1

25. Nucleoside-diphosphate kinase (ATP:dCDP) (NDPK7), EC 2.7.4.6
   ATP + DCDP <=> ADP + DCTP  (cytosol)
   Genes: WP_006656064.1

26. DCTP deaminase (DCTPD), EC 3.5.4.13
   DCTP + H+ + H2O => DUTP + Ammonium  (cytosol)
   Genes: WP_006655148.1

27. DUTP diphosphatase (DUTPDP), EC 3.6.1.23
   DUTP + H2O => DUMP + H+ + Diphosphate  (cytosol)
   Genes: WP_006655261.1

28. Uridylate kinase (dUMP) (URIDK2r), EC 2.7.4.9
   ATP + DUMP <=> ADP + DUDP  (cytosol)
   Genes: WP_006655500.1

29. Nucleoside-diphosphate kinase (ATP:dUDP) (NDPK6), EC 2.7.4.6
   ATP + DUDP <=> ADP + DUTP  (cytosol)
   Genes: WP_006656064.1

30. Ribonucleoside-diphosphate reductase (UDP) (RNDR4), EC 1.17.4.1
   Reduced thioredoxin + UDP => DUDP + H2O + Oxidized thioredoxin  (cytosol)
   Genes: WP_006655735.1 and WP_006656231.1

31. Thymidine kinase (ATP:thymidine) (TMDK1), EC 2.7.1.21
   ATP + Thymidine => ADP + DTMP + H+  (cytosol)
   Genes: WP_006655500.1

32. DTMP kinase (DTMPK), EC 2.7.4.9
   ATP + DTMP <=> ADP + DTDP  (cytosol)
   Genes: WP_006655500.1

33. Nucleoside-diphosphate kinase (ATP:dTDP) (NDPK4), EC 2.7.4.6
   ATP + DTDP <=> ADP + DTTP  (cytosol)
   Genes: WP_006656064.1

34. UMP kinase (UMPK), EC 2.7.4.4
   ATP + UMP <=> ADP + UDP  (cytosol)
   Genes: WP_006655043.1

35. Xanthine phosphoribosyltransferase (XPPT), EC 2.4.2.8
   5-Phospho-alpha-D-ribose 1-diphosphate + Xanthine => Diphosphate + Xanthosine 5'-phosphate  (cytosol)
   Genes: WP_006655808.1